Citric acid cycle in Clostridium pasteurianum DSM 525 ATCC 6013
Subsystem of AGORA2 Clostridium pasteurianum DSM 525 ATCC 6013, a genome-scale metabolic model of Clostridium pasteurianum DSM 525 ATCC 6013, version 2.01. It holds 9 reactions and 9 genes.

1. isocitrate dehydrogenase NAD, EC 1.1.1.41
   Isocitrate + Nicotinamide adenine dinucleotide <=> 2-Oxoglutarate + Carbon dioxide + Nicotinamide adenine dinucleotide - reduced  (cytosol)
   Genes: F502_RS16645

2. phosphoenolpyruvate carboxykinase, EC 4.1.1.49
   ATP + Oxaloacetate <=> ADP + Carbon dioxide + Phosphoenolpyruvate  (cytosol)
   Genes: F502_RS16630

3. fumarate reductase, EC 1.3.99.1
   Fumarate + Menaquinol 8 => Menaquinone 8 + Succinate  (cytosol)
   Genes: unknown genes and (F502_RS13155 or F502_RS08785 or F502_RS03575 or F502_RS08735) and unknown genes

4. succinate dehydrogenase, EC 1.3.5.2
   Flavin adenine dinucleotide oxidized + Succinate <=> Flavin adenine dinucleotide reduced + Fumarate  (cytosol)
   Genes: F502_RS13155 or F502_RS03575 or F502_RS08735 or F502_RS08785

5. fumarate reductase, EC 1.3.99.1
   2-Demethylmenaquinol 8 + Fumarate => 2-Demethylmenaquinone 8 + Succinate  (cytosol)
   Genes: unknown genes and (F502_RS13155 or F502_RS03575 or F502_RS08735 or F502_RS08785) and unknown genes

6. succinate dehydrogenase (irreversible), EC 1.3.5.2
   Ubiquinone-8 + Succinate => Fumarate + Ubiquinol-8  (cytosol)
   Genes: (F502_RS13155 or F502_RS03575 or F502_RS08735 or F502_RS08785) and unknown genes

7. fumarate reductase, EC 1.3.99.1
   Fumarate + Ubiquinol-8 => Ubiquinone-8 + Succinate  (cytosol)

8. Fumarase, EC 4.2.1.2
   Fumarate + Water <=> L-malate  (cytosol)
   Genes: F502_RS19030 or F502_RS19035

9. malic enzyme (NAD), EC 1.1.1.38
   L-malate + Nicotinamide adenine dinucleotide => Carbon dioxide + Nicotinamide adenine dinucleotide - reduced + Pyruvate  (cytosol)
   Genes: F502_RS16995

Genes: F502_RS13155, F502_RS08785, F502_RS03575, F502_RS08735, F502_RS19030, F502_RS19035, F502_RS16645, F502_RS16995, F502_RS16630